One subsystem of 1003201.3 (emmamglass/ProbioticsAndWomensHealth), a genome-scale metabolic model of Rickettsia typhi str. TH1527: 17 reactions and 16 genes.
The model file names no subsystems; reactions are grouped by the subsystem or pathway that their identifiers have in BiGG, VMH, KEGG or MetaCyc, so a group may be only a fragment of its pathway.
The model names genes by KEGG entries, such as mbry:B1812_16085. These are probably homologs, not this organism's own genes.

1. Precorrin 5 <=> Precorrin 6X, EC 2.1.1.152
   Precorrin 5 + H2O + S-Adenosyl-L-methionine <=> Acetate + Precorrin 6A + S-Adenosyl-homocysteine + 2 H+  (cytosol)
   Genes: mbry:B1812_16085

2. S-Adenosyl-L-Methionine:Cobalt-Precorrin-5B (C1)-Methyltransferase, EC 2.1.1.195
   Cobalt-precorrin 5B + S-Adenosyl-L-methionine <=> Cobalt-precorrin 6 + S-Adenosyl-homocysteine + H+  (cytosol)
   Genes: pth:PTH_0951

3. Uroporphyrinogen Methyltransferase, EC 2.1.1.107
   2 S-Adenosyl-L-methionine + UroporphyrinogenIII <=> Precorrin 2 + 2 S-Adenosyl-homocysteine + H+  (cytosol)
   Genes: cbj:H04402_00992

4. Anaerobic Cobalt Chelatase, EC 4.99.1.3
   Co2+ + Sirohydrochlorin <=> Cobalt-precorrin 2 + 2 H+  (cytosol)
   Genes: kal:KALB_1452

5. FCLT, EC 4.99.1.1
   Protoporphyrin + Fe2+ <=> Heme + 2 H+  (cytosol)
   Genes: rtt:RTTH1527_04195

6. Heme O Biosynthesis, EC 2.5.1.-
   Heme + Farnesyldiphosphate + H2O <=> hemeO + PPi + H+  (cytosol)
   Genes: rpr:RP346

7. RXN-10642, EC 4.1.1.37
   UroporphyrinogenI + 4 H+ => CoproporphyrinogenI + 4 CO2  (cytosol)
   Genes: rty:RT0877

8. (S)-4-Amino-5-oxopentanoate 4,5-aminomutase, EC 5.4.3.8
   L-Glutamate1-semialdehyde <=> 5-Aminolevulinate  (cytosol)
   Genes: ncn:BZZ01_15460

9. 5-Aminolevulinate hydro-lyase(adding 5-aminolevulinate and, EC 4.2.1.24
   2 5-Aminolevulinate => 2 H2O + H+ + Porphobilinogen  (cytosol)
   Genes: rty:RT0528

10. (4-[2-carboxyethyl]-3-[carboxymethyl]pyrrol-2-yl)methyltransferase (hydrolysing), EC 2.5.1.61, 4.3.1.8
   4 Porphobilinogen + H2O => Hydroxymethylbilane + 4 NH3  (cytosol)
   Genes: rty:RT0453 or rmc:RMONA_04970

11. Hydroxymethylbilane hydro-lyase(cyclizing), EC 4.2.1.75
   Hydroxymethylbilane <=> UroporphyrinogenIII + H2O  (cytosol)
   Genes: cbj:H04402_00992

12. Uroporphyrinogen Iii Decarboxylase, EC 4.1.1.37
   4 H+ + UroporphyrinogenIII => CoproporphyrinogenIII + 4 CO2  (cytosol)
   Genes: rty:RT0877

13. Coproporphyrinogen-Iii:S-Adenosyl-L-Methionine Oxidoreductase(Decarboxylating), EC 1.3.98.3, 1.3.99.22
   2 S-Adenosyl-L-methionine + CoproporphyrinogenIII <=> ProtoporphyrinogenIX + 2 5'-Deoxyadenosine + 2 CO2 + 2 L-Methionine  (cytosol)
   Genes: aoe:Clos_1230

14. Coproporphyrinogen Iii Oxidase, EC 1.3.3.3
   O2 + 2 H+ + CoproporphyrinogenIII => 2 H2O + 2 CO2 + ProtoporphyrinogenIX  (cytosol)
   Genes: rty:RT0874

15. Ferroxidase, Iron Ii:Oxygen Oxidoreductase, EC 1.16.3.1
   O2 + 4 H+ + 4 Fe2+ <=> 4 fe3 + 2 H2O  (cytosol)
   Genes: magq:MGMAQ_2172

16. CobT, EC 2.4.2.21
   Dimethylbenzimidazole + Nicotinate ribonucleotide <=> Niacin + H+ + alpha-Ribazole 5'-phosphate  (cytosol)
   Genes: bpl:BURPS1106A_1037

17. alpha-ribazole 5-phosphate phosphatase, EC 3.1.3.73
   alpha-Ribazole 5'-phosphate + H2O => alpha-Ribazole + Phosphate  (cytosol)
   Genes: kre:GWK63_00375

Subsystem: Porphyrin and chlorophyll metabolism